Cardiolipin Biosynthesis CL(10:0/10:0/12:0/i-14:0) (SMP0175363, PW177055)

Organism: Homo sapiens
Category: Metabolite Pathway / Metabolic

Description
Cardiolipin (CL) is an important component of the inner mitochondrial membrane where it constitutes about 20% of the total lipid composition. It is essential for the optimal function of numerous enzymes that are involved in mitochondrial energy metabolism (Wikipedia). Cardiolipin biosynthesis occurs mainly in the mitochondria, but there also exists an alternative synthesis route for CDP-diacylglycerol that takes place in the endoplasmic reticulum. This second route may supplement this pathway. All membrane-localized enzymes are coloured dark green in the image. First, dihydroxyacetone phosphate (or glycerone phosphate) from glycolysis is used by the cytosolic enzyme glycerol-3-phosphate dehydrogenase [NAD(+)] to synthesize sn-glycerol 3-phosphate. Second, the mitochondrial outer membrane enzyme glycerol-3-phosphate acyltransferase esterifies an acyl-group to the sn-1 position of sn-glycerol 3-phosphate to form 1-acyl-sn-glycerol 3-phosphate (lysophosphatidic acid or LPA). Third, the enzyme 1-acyl-sn-glycerol-3-phosphate acyltransferase converts LPA into phosphatidic acid (PA or 1,2-diacyl-sn-glycerol 3-phosphate) by esterifying an acyl-group to the sn-2 position of the glycerol backbone. PA is then transferred to the inner mitochondrial membrane to continue cardiolipin synthesis. Fourth, magnesium-dependent phosphatidate cytidylyltransferase catalyzes the conversion of PA into CDP-diacylglycerol. Fifth, CDP-diacylglycerol--glycerol-3-phosphate 3-phosphatidyltransferase synthesizes phosphatidylglycerophosphate (PGP). Sixth, phosphatidylglycerophosphatase and protein-tyrosine phosphatase dephosphorylates PGP to form phosphatidylglycerol (PG). Last, cardiolipin synthase catalyzes the synthesis of cardiolipin by transferring a phosphatidyl group from a second CDP-diacylglycerol to PG. It requires a divalent metal cation cofactor.

Reactions among these elements
1. Dihydroxyacetone phosphate + NADH => Glycerol 3-phosphate + NAD; catalyst: Glycerol-3-phosphate dehydrogenase [NAD(+)], cytoplasmic (GPD1)
2. Decanoyl-CoA + Glycerol 3-phosphate => Coenzyme A + LysoPA(10:0/0:0); catalyst: Glycerol-3-phosphate acyltransferase (GPAM), glycerol-3-phosphate acyltransferase
3. LysoPA(10:0/0:0) + Decanoyl-CoA => Coenzyme A + PA(10:0/10:0); catalyst: 1-Acyl-sn-glycerol-3-phosphate acyltransferase epsilon

Proteins
Glycerol-3-phosphate dehydrogenase [NAD(+)], cytoplasmic (GPD1, P21695); 1-Acyl-sn-glycerol-3-phosphate acyltransferase epsilon (AGPAT5, Q9NUQ2); Phosphatidate cytidylyltransferase 2 (CDS2, O95674); CDP-diacylglycerol--glycerol-3-phosphate 3-phosphatidyltransferase, mitochondrial (PGS1, Q32NB8); Phosphatidylglycerophosphatase and protein-tyrosine phosphatase 1 (PTPMT1, Q8WUK0); Cardiolipin synthase (CRLS1, Q9UJA2); Glycerol-3-phosphate acyltransferase

Genes in the diagram
GPAM

Metabolites
CDP-DG(10:0/10:0); Coenzyme A; Cytidine monophosphate; Cytidine triphosphate; Decanoyl-CoA; Dihydroxyacetone phosphate; Glycerol 3-phosphate; Hydrogen Ion; LysoPA(10:0/0:0); NAD; NADH; PA(10:0/10:0); PG(16:0/16:0); PGP(10:0/10:0); Phosphate; Pyrophosphate; Water

References
PMID 16678169, PMID 21173190, PMID 22409430, PMID 16460752, PMID 24549054, PMID 7772607, PMID 14702039, PMID 17974005